# Nitrogen metabolism - Paenibacillus sp. S02
KEGG pathway pasz00910
Organism: Paenibacillus sp. S02 (Prokaryotes > Bacteria > Bacilli > Paenibacillus)
Genes are placed on KEGG's reference pathway by orthology. The organism may not use every step.
Only part of this genome's gene assignments is listed here.
Class: Metabolism > Energy metabolism

Assimilatory nitrate reduction, nitrate => ammonia (module M00531, complete in this genome)
(1) Nitrate <=> Nitrite. Nitrite + Acceptor + H2O <=> Nitrate + Reduced acceptor (R00798, EC 1.7.99.-). Catalysed by nitrate reductase / nitrite oxidoreductase, alpha subunit: narG (KAI36_03810); nitrate reductase / nitrite oxidoreductase, beta subunit: narY (KAI36_03809); nitrate reductase gamma subunit: narX (KAI36_03807).
(2) Nitrite => Ammonia. Ammonia + 3 NAD+ + 2 H2O <=> Nitrite + 3 NADH + 3 H+ (R00787, EC 1.7.1.4). Catalysed by nitrite reductase [NAD(P)H] large subunit: nasD_1 (KAI36_00638), nasD_2 (KAI36_03323), nasD_3 (KAI36_03327). Alternatively: Ammonia + 3 NADP+ + 2 H2O <=> Nitrite + 3 NADPH + 3 H+ (R00789, EC 1.7.1.4). Catalysed by nitrite reductase [NAD(P)H] large subunit: nasD_1, nasD_2, nasD_3.

Further reactions
Nitrogen => Ammonia. 16 ATP + Nitrogen + 8 Reduced ferredoxin + 8 H+ + 16 H2O <=> 16 Orthophosphate + 16 ADP + 8 Oxidized ferredoxin + 2 Ammonia + Hydrogen (R05185, EC 1.18.6.1). Catalysed by nitrogenase molybdenum-iron protein alpha chain: nifD_1 (KAI36_01041); nitrogenase iron protein NifH: nifH1 (KAI36_01040).
Nitrate => Nitrite. Nitrate + Hydroquinone <=> Nitrite + Quinone + H2O (R09497, EC 1.7.5.1). Catalysed by nitrate reductase / nitrite oxidoreductase, alpha subunit: narG; nitrate reductase / nitrite oxidoreductase, beta subunit: narY; nitrate reductase gamma subunit: narX.
Ammonia => L-Glutamine. ATP + L-Glutamate + Ammonia <=> ADP + Orthophosphate + L-Glutamine (R00253, EC 6.3.1.2). Catalysed by glutamine synthetase: glnA_1 (KAI36_01525), glnA_2 (KAI36_02949).
L-Glutamine => L-Glutamate. 2 L-Glutamate + 2 Oxidized ferredoxin <=> L-Glutamine + 2-Oxoglutarate + 2 Reduced ferredoxin + 2 H+ (R00021, EC 1.4.7.1). Catalysed by glutamate synthase (ferredoxin): gltB_1 (KAI36_01192).
L-Glutamate <=> Ammonia. L-Glutamate + NADP+ + H2O <=> 2-Oxoglutarate + Ammonia + NADPH + H+ (R00248, EC 1.4.1.13, 1.4.1.4). Catalysed by glutamate dehydrogenase (NADP+): gdh (KAI36_03856); glutamate synthase (NADPH) small chain: gltB_2 (KAI36_02882).
L-Glutamine => L-Glutamate. 2 L-Glutamate + NADP+ <=> L-Glutamine + 2-Oxoglutarate + NADPH + H+ (R00114, EC 1.4.1.13). Catalysed by glutamate synthase (NADPH) small chain: gltB_2.
Hydroxylamine => Ammonia. Ammonia + NAD+ + H2O <=> Hydroxylamine + NADH + H+ (R00143, EC 1.7.99.1). Catalysed by hydroxylamine reductase: hcp (KAI36_01117).
2-Nitropropane => Nitrite. Ethylnitronate + Oxygen + Reduced FMN <=> Acetaldehyde + Nitrite + FMN + H2O (R00025, EC 1.13.12.16). Catalysed by nitronate monooxygenase: nmoA (KAI36_02574).

Other genes on the map
nasA (KAI36_03328): MFS transporter, NNP family, nitrate/nitrite transporter [K02575]
narT (KAI36_03802): MFS transporter, NNP family, nitrate/nitrite transporter [K02575]

Modules complete in this genome
Assimilatory nitrate reduction, nitrate => ammonia (M00531)
